AGORA2 Salmonella enterica subsp enterica serovar Agona str 06 O 05: Thiamine metabolism
Organism: Salmonella enterica subsp enterica serovar Agona str 06 O 05
15 reactions and 23 genes.

1. 4-amino-5-hydroxymethyl-2-methylpyrimidine synthetase
   5-amino-1-(5-phospho-D-ribosyl)imidazole + H2O => 4-Amino-5-hydroxymethyl-2-methylpyrimidine + glycolaldehyde + 0.5 O2 + phosphate  (cytosol)
   Genes: SA06_RS28850

2. hydroxymethylpyrimidine kinase (ATP), EC 2.7.1.49
   4-Amino-5-hydroxymethyl-2-methylpyrimidine + ATP => 4-Amino-2-methyl-5-phosphomethylpyrimidine + ADP + H+  (cytosol)
   Genes: SA06_RS21095

3. phosphomethylpyrimidine kinase, EC 2.7.4.7
   4-Amino-2-methyl-5-phosphomethylpyrimidine + ATP => 2-Methyl-4-amino-5-hydroxymethylpyrimidine diphosphate + ADP  (cytosol)
   Genes: 1265642.3.3075_18.peg

4. thiamine-phosphate diphosphorylase, EC 2.5.1.3
   2-Methyl-4-amino-5-hydroxymethylpyrimidine diphosphate + 4-Methyl-5-(2-phosphoethyl)-thiazole + H+ => Diphosphate + Thiamin monophosphate  (cytosol)
   Genes: SA06_RS28855

5. Thiamin Phosphatase, EC 3.1.3.1, 3.1.3.100, 3.1.3.2
   H2O + Thiamin monophosphate => phosphate + Thiamin  (cytosol)
   Genes: WP_000830109.1

6. thiamine kinase, EC 2.7.1.89
   ATP + Thiamin => ADP + H+ + Thiamin monophosphate  (cytosol)
   Genes: (WP_001257320.1 or SA06_RS18985) or WP_001030540.1

7. thiamine-phosphate kinase, EC 2.7.4.16
   ATP + Thiamin monophosphate => ADP + Thiamine diphosphate  (cytosol)
   Genes: SA06_RS15980 or WP_000752134.1

8. Thiamine-phosphate diphosphorylase
   2-Methyl-4-amino-5-hydroxymethylpyrimidine diphosphate + 4-Methyl-5-[2-(phosphonooxy)ethyl]-1,3-thiazole-2-carboxylate + 2 H+ <=> CO2 + Diphosphate + Thiamin monophosphate  (cytosol)
   Genes: 1265642.3.4820_5.peg

9. thiaminase, EC 3.5.99.2
   H2O + Thiamin => 4-Amino-5-hydroxymethyl-2-methylpyrimidine + 4-Methyl-5-(2-hydroxyethyl)-thiazole + H+  (cytosol)
   Genes: SA06_RS14875 or WP_001237059.1

10. hydroxyethylthiazole kinase, EC 2.7.1.50
   4-Methyl-5-(2-hydroxyethyl)-thiazole + ATP => 4-Methyl-5-(2-phosphoethyl)-thiazole + ADP + H+  (cytosol)
   Genes: WP_001182167.1 or SA06_RS21090

11. 4-amino-2-methyl-5-phosphomethylpyrimidine synthetase
   5-amino-1-(5-phospho-D-ribosyl)imidazole + H2O + NAD+ => 4-Amino-2-methyl-5-phosphomethylpyrimidine + 2 Formate + 3 H+ + NADH  (cytosol)

12. 4-amino-2-methyl-5-phosphomethylpyrimidine synthetase
   5-amino-1-(5-phospho-D-ribosyl)imidazole + S-Adenosyl-L-methionine => 4-Amino-2-methyl-5-phosphomethylpyrimidine + carbon monoxide + 5-Deoxyadenosine + Formate + 2 H+ + L-methionine  (cytosol)
   Genes: 1265642.3.4819_16.peg

13. tRNA uracil 4-sulfurtransferase
   Adenylyl-[ThiS protein] + S-sulfanylcysteine-[IscS protein] + NADPH <=> AMP + HS-[IscS protein] + NADP+ + Thiocarboxy-[ThiS protein]  (cytosol)
   Genes: 1265642.3.1945_21.peg

14. Thiazole synthase
   1-deoxy-D-xylulose 5-phosphate + Iminoglycine + Thiocarboxy-[ThiS protein] <=> 2-[(2R,5Z)-2-Carboxy-4-methylthiazol-5(2H)-ylidene]ethyl phosphate + 2 H2O + H+ + [ThiS protein]  (cytosol)
   Genes: 1265642.3.4823.peg

15. thiazole phosphate synthesis
   ATP + L-cysteine + 1-deoxy-D-xylulose 5-phosphate + L-tyrosine => 4-Hydroxy-benzyl alcohol + 4-Methyl-5-(2-phosphoethyl)-thiazole + L-alanine + AMP + CO2 + H2O + H+ + Diphosphate  (cytosol)
   Genes: SA06_RS28870 and (SA06_RS28865 or WP_001166842.1) and SA06_RS28860 and WP_000143862.1 and unknown genes